One subsystem of Model Exported from COBRA Toolbox (emilpaulitz/PCM), a genome-scale metabolic model of an organism or community that the file does not name: 20 reactions.

1. PigmentPool (biomass)
   0.1305 beta-Carotene + [PR010401] Chlorophyll_a + 0.3212 [PR010401] Chlorophyll_b + 0.1 (3Z)-Phytochromobilin + 0.0112 Zeaxanthin + 0.0112 Antheraxanthin + 0.1497 Lutein + 0.0596 neoxanthin + 0.0112 Violaxanthin + 0.1 epsilon-Carotene + 0.1 7,8-Dihydro-beta-carotene → Pigments  (chloroplast)

2. BiomassRxn (biomass)
   5 H2O, water + 10 Adenosine 5-triphosphate + 6 NADPH + 2.5 O2, oxygen + Glucose + 5 H+, proton + Lipid + NAD+ + Nucleotides lump metabolite + Secondary metabolites and precursors prod. in chloroplast + Pigments + Proteins + Starch, X+5 glucose units → 5 NADP+ + 10 Adenosine 5-diphosphate + 10 Orthophosphate  (chloroplast)

3. ProteinPool (biomass)
   0.301 L-Alanyl-tRNA + 0.225 L-Lysyl-tRNA + 0.377 L-Leucyl-tRNA + 0.262 L-Arginyl-tRNA(Arg) + 0.147 Glutaminyl-tRNA + 0.267 Glycyl-tRNA(Gly) + 0.094 L-Methionyl-tRNA + 0.341 L-Seryl-tRNA(Ser) + 0.257 L-Valyl-tRNA(Val) + 0.122 L-Prolyl-tRNA(Pro) + 0.105 L-Tyrosyl-tRNA(Tyr) + 0.209 L-Aspartyl-tRNA(Asp) + 0.252 L-Glutamyl-tRNA(Glu) + 0.094 L-Histidyl-tRNA(His) + 0.192 L-Threonyl-tRNA(Thr) + 0.073 L-Cysteinyl-tRNA(Cys) + 0.194 L-Isoleucyl-tRNA(Ile) + 0.162 L-Asparaginyl-tRNA(Asn) + 0.156 L-Phenylalanyl-tRNA(Phe) + 0.502 L-Tryptophanyl-tRNA(Trp) → 0.105 tRNA(Tyr) + 0.301 tRNA(Ala) + 0.262 tRNA(Arg) + 0.162 tRNA(Asn) + 0.209 tRNA(Asp) + 0.073 tRNA(Cys) + 0.147 tRNA(Gln) + 0.267 tRNA(Gly) + 0.094 tRNA(His) + 0.194 tRNA(Ile) + 0.377 tRNA(Leu) + 0.225 tRNA(Lys) + 0.094 tRNA(Met) + 0.156 tRNA(Phe) + 0.122 tRNA(Pro) + 0.341 tRNA(Ser) + 0.192 tRNA(Thr) + 0.502 tRNA(Trp) + 0.257 tRNA(Val) + Proteins + 0.252 tRNA(Glu)  (chloroplast)

4. ATP pyrophosphohydrolase, EC 3.1.4.1, 3.6.1.8, 3.6.1.9
   H2O, water + Adenosine 5-triphosphate + 0.447474 prot_standard → Adenosine 5-monophosphate + Diphosphate, Pyrophosphate + H+, proton  (chloroplast)

5. NADPH:NAD+ oxidoreductase, EC 1.6.1.1, 1.6.1.2, 1.6.1.3
   NADPH + NAD+ + 0.447474 prot_standard → NADH + NADP+  (chloroplast)

6. NADPH:NAD+ oxidoreductase (reversible), EC 1.6.1.1, 1.6.1.2, 1.6.1.3
   NADH + NADP+ + 0.447474 prot_standard → NADPH + NAD+  (chloroplast)

7. Convert general glucose to alpha-glucose
   Glucose + 0.447474 prot_standard → alpha-D-Glucose  (chloroplast)

8. Convert general glucose to beta-glucose
   Glucose + 0.447474 prot_standard → beta-D-Glucose  (chloroplast)

9. Pool for B6 vitamers
   Pyridoxal phosphate + Pyridoxal + Pyridoxine + Pyridoxamine + Pyridoxine phosphate + Pyridoxamine phosphate → B6 vitamers  (chloroplast)

10. Pool for B6 vitamers (reversible)
   B6 vitamers → Pyridoxal phosphate + Pyridoxal + Pyridoxine + Pyridoxamine + Pyridoxine phosphate + Pyridoxamine phosphate  (chloroplast)

11. precursorPool (biomass)
   B6 vitamers [chloroplast] + 0.1 FAD; Flavin adenine dinucleotide [chloroplast] + 0.1 Glutathione [chloroplast] + 0.1 FMN; Riboflavin-5-phosphate [chloroplast] + 0.1 5,6,7,8-Tetrahydrofolate [chloroplast] + 0.1 Riboflavin [cytosol] + 0.1 Geranyl_diphosphate [chloroplast] + 0.1 Geranylgeranyl_diphosphate [chloroplast] + 0.1 4-Aminobenzoate; p-ABA [cytosol] + 0.1 Isochorismate [cytosol] + 0.1 Thiamin monophosphate [chloroplast] + 0.1 Phylloquinone [chloroplast] + 0.1 alpha-Tocopherol [cytosol] + 0.1 Tetrahydropteroyltri-L-glutamate [chloroplast] + 0.1 S-Sulfo-L-cysteine [chloroplast] + 0.1 ent-Kaurene [cytosol] + 0.1 Strigol [cytosol] + 0.1 Plastoquinone-9 [chloroplast] + 0.1 Xanthoxin [cytosol] + 0.1 trans-Zeatin riboside [cytosol] + 0.1 Isoprene [chloroplast] + 0.1 Melatonin precursor export pseudo metabolite [chloroplast] → Secondary metabolites and precursors prod. in chloroplast [chloroplast]

12. precursorPool (biomass) (reversible)
   Secondary metabolites and precursors prod. in chloroplast [chloroplast] → B6 vitamers [chloroplast] + 0.1 FAD; Flavin adenine dinucleotide [chloroplast] + 0.1 Glutathione [chloroplast] + 0.1 FMN; Riboflavin-5-phosphate [chloroplast] + 0.1 5,6,7,8-Tetrahydrofolate [chloroplast] + 0.1 Riboflavin [cytosol] + 0.1 Geranyl_diphosphate [chloroplast] + 0.1 Geranylgeranyl_diphosphate [chloroplast] + 0.1 4-Aminobenzoate; p-ABA [cytosol] + 0.1 Isochorismate [cytosol] + 0.1 Thiamin monophosphate [chloroplast] + 0.1 Phylloquinone [chloroplast] + 0.1 alpha-Tocopherol [cytosol] + 0.1 Tetrahydropteroyltri-L-glutamate [chloroplast] + 0.1 S-Sulfo-L-cysteine [chloroplast] + 0.1 ent-Kaurene [cytosol] + 0.1 Strigol [cytosol] + 0.1 Plastoquinone-9 [chloroplast] + 0.1 Xanthoxin [cytosol] + 0.1 trans-Zeatin riboside [cytosol] + 0.1 Isoprene [chloroplast] + 0.1 Melatonin precursor export pseudo metabolite [chloroplast]

13. nucelotidePool (biomass)
   0.31 dATP + 0.18 dGTP + 0.19 dCTP + 0.16 dTTP + 0.16 dUTP → Nucleotides lump metabolite  (chloroplast)

14. nucelotidePool (biomass) (reversible)
   Nucleotides lump metabolite → 0.31 dATP + 0.18 dGTP + 0.19 dCTP + 0.16 dTTP + 0.16 dUTP  (chloroplast)

15. Magnesium Exchange
   Magnesium_cation [cytosol] → Magnesium_cation [chloroplast]

16. Magnesium Exchange (reversible)
   Magnesium_cation [chloroplast] → Magnesium_cation [cytosol]

Boundary reactions, chloroplast, leaves the system: H2O, water; H+, proton; beta-Ionone; (2E,4E,6E)-7-Hydroxy-4-methylhepta-2,4,6-trienal.

Subsystem: pseudo reaction